Exchange and demand reactions in an organism or community that the file does not name
Subsystem of SRR9222279.asm1 (Gibbons-Lab/2021_microbiome_course_data), a genome-scale metabolic model of an organism or community that the file does not name. It holds 241 reactions.

Boundary reactions, cytosol, leaves the system: 4-Hydroxy-benzyl alcohol; 4-hydroxy-5-methyl-3(2H)-furanone; Lipoate (protein bound).

Boundary reactions, extracellular space, both ways: (R)-Propane-1,2-diol; 1,4-alpha-D-glucan; 2',3'-Cyclic AMP; 2',3'-Cyclic CMP; 2',3'-Cyclic GMP; 2',3'-Cyclic UMP; Meso-2,6-Diaminoheptanedioate; 2 Hydroxymethyl phenol; 2 methylpropanoic acid; 2-Phosphoglycolate; 3 AMP; 3 CMP; Guanosine 3 phosphate; 3 Hydroxy 4 acetylthiobutanoic acid; 3 methylbutanoic acid; 3 UMP; 4-Aminobutanoate; 4-Aminobutanal; 4-Aminobenzoate; 4-Amino-5-hydroxymethyl-2-methylpyrimidine; Trans 4 Hydroxy L proline; 5'-deoxyribose; 3 Hydroxy 6acetylthiohexanoic acid; 3 hydroxy cis myristol 7 en; 3 hydroxydecanoic acid; 3 hydroxyhexanoic acid; 3 hydroxyoctanoic acid; 3 Hydroxyphenylbutanoic acid; 3 Hydroxy 10 phenyldecanoic acid; 3 Hydroxy 6 phenylhexanoic acid; 3 Hydroxy 8 phenyloctanoic acid; 3 Hydroxy 5 phenylpentanoic acic; 3 Hydroxypentanoic acid; 3 Hydroxytetradecanoic acid; L Arabinitol; L Arabinitol; Acetaldehyde; N-Acetyl-D-glucosamine; N-Acetyl-D-mannosamine; R Acetoin; Adenine; Adenosine; Beta-Alanine; Ala L asp L; Ala L glu L; Ala-L-Thr-L; D-Alanine; L-Alanine; Ala-Gln; Ala-His; Ala-Leu; L-alanylglycine; N-Acetyl-D-glucosamine(anhydrous)N-Acetylmuramic acid; L-Arabinose; Arbutin; L-Arginine; L-Ascorbate; L-Asparagine; L-Aspartate; R R 2 3 Butanediol; Biotin; Butyrate (n-C4:0); Benzoate; Calcium; Cellulose (n=4 repeating units); Cellobiose; Cys Gly; Choline; N,N'-diacetylchitobiose; Trans-Cinnamate; Citrate; Chloride; Carboxymycobactin T (R=8 carbon, final carbon is carboxyl group); CO2; Co2+; Copper; L-Cysteine; L-Cystathionine; Cytidine; 2,3-dihydroxybenzoate; Dextrin; Dihydroxyacetone; Deoxyribose; Enterochelin; Ethanolamine; Fe2+; Iron (Fe3+); Fe(III)dicitrate; Ferrypyoverdine P putida KT2440 specific; Fe-enterobactin; Folate; Formate; Formamide; D-Fructose; Fumarate; D-Galactose; Galactomannan(n=4 repeat units mannose, alpha-1,4 man); Galactomannan(n=6 repeat units mannose, alpha-1,4 man); Galactitol; D-Glucosamine; D-Glucose; Alpha D-glucose; Glucomannan (n=4 repeat units, glc beta-1,4 man); Glucomannan (n=6 repeat units, glc beta-1,4 man); L-Glutamine; L-Glutamate; Gly asn L; Gly asp L; Gly-Cys; Glycine; Gly-Gln; Gly glu L; Gly-Leu; Gly-Met; Gly-Phe; Gly pro L C7H12N2O3; Gly-Tyr; D-Glyceraldehyde; Glycine betaine; Glycerol 3-phosphate; Glycerol; Glycine-glycine-glutamine tripeptide; Guanosine; Oxidized glutathione; Reduced glutathione; Guanine; Hydrogen peroxide; H2O; Hydrogen sulfide; H+; Bicarbonate; L-Histidine; L-Homoserine; Hydroquinone; Hypoxanthine; Isobutanol; L-Isoleucine; Indole; Myo-Inositol; Iron bound extracellular staphyloferrin A; Iron bound extracellular staphyloferrin B; Potassium; Lactose; L-Leucine; Lipoate; L-Lysine; Lysine-glutamine-glycine tripeptide; Alpha Methyl D glucoside; D-Malate; L-Malate.

Boundary reactions, extracellular space, both ways: Maltose; Maltoheptaose; Maltohexaose; Maltotriose; Maltotetraose; D-Mannose 1-phosphate; D-Mannose; Mannobiose (beta-1,4); Mannotriose (beta-1,4); Mannotetraose; Beta Methylglucoside; Melibiose; Methanol; Met L ala L C8H16N2O3S; D-Methionine; L-Methionine; L methionine R oxide; L Methionine S oxide; L-methionine-R-sulfoxide; L-Methionine Sulfoxide; Magnesium; S-Methyl-L-methionine; Manganese; D-Mannitol; Molybdate; Methanesulfonate; Nicotinamide; Ammonium; Nitrite; Nitrate; O2; Octadecenoate (n-C18:1); Ornithine; Oxalate; Phenylacetaldehyde; Phenylethyl alcohol; Phenethylamine; L-Phenylalanine; Protoheme; Phosphate; Propanoyl phosphate; Diphosphate; L-Proline; Proline-histidine-glutamine tripeptide; Putrescine; Pyoverdine P putida specific; Quinate; Raffinose; D-Ribose; Riboflavin C17H20N4O6; L-Rhamnose; Sulfur; Salicylate; Salmochelin-S4; Salmochelin-S4-Fe-III; Salicin; D-Sorbitol; D-Serine; L-Serine; Serine-glutamine-glycine tripeptide; Sulfite; Sulfate; Spermidine; Staphyloferrin A; Staphyloferrin B; Succinate; Sucrose; D-Tagatose; L-tartrate; Tetrathionate; Tagatose; Thiamin; L-Threonine; Trehalose; L-Tryptophan; Thiosulfate; L-Tyrosine; Undecaprenyl diphosphate; Undecaprenyl phosphate; UDPgalactose; Uracil; Urate; Urea; Uridine; L-Valine; Xanthine; D-Xylose; Zinc.